A KEGG organism pathway
Organism: Ochrobactrum sp. MT180101 (Prokaryotes > Bacteria > Alphaproteobacteria > Ochrobactrum) (part 6 of 9)
Projected from a reference pathway through KEGG orthologs, so not all of it need apply to this organism.

[Further reactions]
  2-Polyprenyl-6-methoxyphenol <=> 2-Methoxy-6-all-trans-polyprenyl-1,4-benzoquinol. 2-Polyprenyl-6-methoxyphenol + Oxygen <=> 2-Methoxy-6-all-trans-polyprenyl-1,4-benzoquinol + H2O (R12658, EC 1.14.13.-). Catalysed by 2-octaprenyl-6-methoxyphenol hydroxylase: HGK82_11295, HGK82_20665.
  D-Xylulose <=> D-Xylulose 5-phosphate. ATP + D-Xylulose <=> ADP + D-Xylulose 5-phosphate (R01639, EC 2.7.1.17). Catalysed by xylulokinase: xylB (HGK82_19550).
  trans-Cinnamate <=> cis-3-(3-Carboxyethenyl)-3,5-cyclohexadiene-1,2-diol. trans-Cinnamate + Oxygen + NADH + H+ <=> cis-3-(3-Carboxyethenyl)-3,5-cyclohexadiene-1,2-diol + NAD+ (R06783, EC 1.14.12.19). Catalysed by 3-phenylpropionate/trans-cinnamate dioxygenase ferredoxin reductase component: HGK82_21800.
  5-Carboxy-2-pentenoyl-CoA <=> (3S)-3-Hydroxyadipyl-CoA. 5-Carboxy-2-pentenoyl-CoA + H2O <=> (3S)-3-Hydroxyadipyl-CoA (R06942, EC 4.2.1.17). Catalysed by enoyl-CoA hydratase: HGK82_12405; 3-hydroxyacyl-CoA dehydrogenase / enoyl-CoA hydratase / 3-hydroxybutyryl-CoA epimerase: HGK82_22905.
  (3S)-3-Hydroxyadipyl-CoA <=> 3-Oxoadipyl-CoA. (3S)-3-Hydroxyadipyl-CoA + NAD+ <=> 3-Oxoadipyl-CoA + NADH + H+ (R06941, EC 1.1.1.157, 1.1.1.35). Catalysed by 3-hydroxybutyryl-CoA dehydrogenase: HGK82_11015; 3-hydroxyacyl-CoA dehydrogenase / enoyl-CoA hydratase / 3-hydroxybutyryl-CoA epimerase: HGK82_22905.
  3-Oxoadipyl-CoA <=> Succinyl-CoA. Succinyl-CoA + Acetyl-CoA <=> CoA + 3-Oxoadipyl-CoA (R00829, EC 2.3.1.16). Catalysed by acetyl-CoA acyltransferase: HGK82_23000.
  Coproporphyrin III <=> Fe-coproporphyrin III. Fe-coproporphyrin III + 2 H+ <=> Coproporphyrin III + Fe2+ (R11329, EC 4.99.1.9). Catalysed by protoporphyrin/coproporphyrin ferrochelatase: HGK82_14510.
  Glycine <=> Iminoglycine. Glycine + Oxygen <=> Iminoglycine + Hydrogen peroxide (R07463, EC 1.4.3.19). Catalysed by glycine oxidase: HGK82_00470.
  L-Galactose <=> L-Galactono-1,4-lactone. L-Galactose + NAD+ <=> L-Galactono-1,4-lactone + NADH + H+ (R07675, EC 1.1.1.122). Catalysed by D-threo-aldose 1-dehydrogenase: HGK82_01065.
  Oxaloacetate <=> L-Aspartate. L-Aspartate + 2-Oxoglutarate <=> Oxaloacetate + L-Glutamate (R00355, EC 2.6.1.1). Catalysed by aspartate aminotransferase: HGK82_08075, HGK82_22880.
  Glycine <=> 5-Aminolevulinate. Succinyl-CoA + Glycine <=> 5-Aminolevulinate + CoA + CO2 (R00830, EC 2.3.1.37). Catalysed by 5-aminolevulinate synthase: hemA (HGK82_01335).
  Sirohydrochlorin <=> Siroheme. Siroheme + 2 H+ <=> Fe2+ + Sirohydrochlorin (R02864, EC 4.99.1.4). Catalysed by uroporphyrin-III C-methyltransferase / precorrin-2 dehydrogenase / sirohydrochlorin ferrochelatase: cobA.
  Anthraniloyl-CoA <=> 2-Methylquinolin-4-ol. Anthraniloyl-CoA + 2 Malonyl-CoA <=> 2-Methylquinolin-4-ol + 3 CO2 + 3 CoA (R12049, EC 2.3.1.-). Catalysed by acyl carrier protein: HGK82_02140.
  Indoleglycerol phosphate <=> Indole. Indoleglycerol phosphate <=> Indole + D-Glyceraldehyde 3-phosphate (R02340, EC 4.2.1.20). Catalysed by tryptophan synthase alpha chain: HGK82_11925; tryptophan synthase beta chain: trpB.
  Acetate <=> Acetyl-CoA. ATP + Acetate + CoA <=> AMP + Diphosphate + Acetyl-CoA (R00235, EC 6.2.1.1). Catalysed by acetyl-CoA synthetase: acs (HGK82_10580), HGK82_18670.
  L-Gulonate <=> L-Gulono-1,4-lactone. L-Gulono-1,4-lactone + H2O <=> L-Gulonate (R02933, EC 3.1.1.17). Catalysed by gluconolactonase: HGK82_22020.
  5,10-Methylenetetrahydrofolate <=> 5-Methyltetrahydrofolate. 5-Methyltetrahydrofolate + NAD+ <=> 5,10-Methylenetetrahydrofolate + NADH + H+ (R07168, EC 1.5.1.54). Catalysed by methylenetetrahydrofolate reductase (NADH): metF (HGK82_07700).
  5-Aminopentanal <=> 5-Aminopentanoate. 5-Aminopentanal + NAD+ + H2O <=> 5-Aminopentanoate + NADH + H+ (R12215, EC 1.2.1.19). Catalysed by aminobutyraldehyde dehydrogenase: HGK82_15575.
  Thiamine <=> Thiamin diphosphate. ATP + Thiamine <=> AMP + Thiamin diphosphate (R00619, EC 2.7.6.2). Catalysed by thiamine pyrophosphokinase: HGK82_10320.
  2-trans,6-trans-Farnesal <=> Farnesoic acid. 2-trans,6-trans-Farnesal + NAD+ + H2O <=> Farnesoic acid + NADH + H+ (R08146, EC 1.2.1.3). Catalysed by aldehyde dehydrogenase (NAD+): HGK82_09560, HGK82_17245, HGK82_21380, HGK82_24205.
  5-Hydroxyisourate <=> 5-Hydroxy-2-oxo-4-ureido-2,5-dihydro-1H-imidazole-5-carboxylate. 5-Hydroxyisourate + H2O <=> 5-Hydroxy-2-oxo-4-ureido-2,5-dihydro-1H-imidazole-5-carboxylate (R06601, EC 3.5.2.17). Catalysed by 5-hydroxyisourate hydrolase: uraH (HGK82_01530), uraH (HGK82_02405).
  (S)-Allantoin <=> Allantoate. (S)-Allantoin + H2O <=> Allantoate (R02425, EC 3.5.2.5). Catalysed by allantoinase: puuE (HGK82_01525).
  L-Threonine <=> 2-Oxobutanoate. L-Threonine <=> 2-Oxobutanoate + Ammonia (R00996, EC 4.3.1.19). Catalysed by threonine dehydratase: ilvA, eutB.
  S-Adenosyl-L-homocysteine <=> S-Ribosyl-L-homocysteine. S-Adenosyl-L-homocysteine + H2O <=> S-Ribosyl-L-homocysteine + Adenine (R00194, EC 3.2.2.9). Catalysed by adenosylhomocysteine nucleosidase: HGK82_18410.
  L-Cystathionine <=> L-Cysteine. L-Cystathionine + H2O <=> L-Cysteine + Ammonia + 2-Oxobutanoate (R01001, EC 4.4.1.1). Catalysed by cystathionine gamma-lyase: HGK82_14995.
  7,8-Dihydroneopterin 3'-triphosphate <=> 6-Pyruvoyltetrahydropterin. 7,8-Dihydroneopterin 3'-triphosphate <=> 6-Pyruvoyltetrahydropterin + Triphosphate (R04286, EC 4.2.3.12). Catalysed by 6-pyruvoyltetrahydropterin/6-carboxytetrahydropterin synthase: queD.
  Ammonia <=> L-Glutamine. ATP + L-Glutamate + Ammonia <=> ADP + Orthophosphate + L-Glutamine (R00253, EC 6.3.1.2). Catalysed by glutamine synthetase: glnA (HGK82_05475), HGK82_13940, HGK82_21865, HGK82_22460.
  (2R)-3-Sulfolactate <=> 3-Sulfopyruvate. (2R)-3-Sulfolactate + NAD+ <=> 3-Sulfopyruvate + NADH + H+ (R07136, EC 1.1.1.37). Catalysed by malate dehydrogenase: mdh.
  N(gamma)-Acetyldiaminobutyrate <=> Ectoine. N(gamma)-Acetyldiaminobutyrate <=> H2O + Ectoine (R06979, EC 4.2.1.108). Catalysed by L-ectoine synthase: HGK82_15585.
  4-Maleylacetoacetate <=> 4-Fumarylacetoacetate (R03181, EC 5.2.1.2). Catalysed by maleylacetoacetate isomerase: maiA (HGK82_23580).
  Propanoyl-CoA <=> Propenoyl-CoA. Electron-transferring flavoprotein + Propanoyl-CoA <=> Reduced electron-transferring flavoprotein + Propenoyl-CoA (R04432, EC 1.3.8.1). Catalysed by butyryl-CoA dehydrogenase: HGK82_18655.
  3-Oxopropanoate <=> Acetyl-CoA. 3-Oxopropanoate + CoA + NAD+ <=> Acetyl-CoA + CO2 + NADH + H+ (R00705, EC 1.2.1.18, 1.2.1.27). Catalysed by malonate-semialdehyde dehydrogenase (acetylating) / methylmalonate-semialdehyde dehydrogenase: HGK82_10705.
  3-Oxopropanoate <=> Acetyl-CoA. 3-Oxopropanoate + CoA + NADP+ <=> Acetyl-CoA + CO2 + NADPH + H+ (R00706, EC 1.2.1.18). Catalysed by malonate-semialdehyde dehydrogenase (acetylating) / methylmalonate-semialdehyde dehydrogenase: HGK82_10705.
  D-Tagaturonate <=> D-Altronate. D-Altronate + NAD+ <=> D-Tagaturonate + NADH + H+ (R02555, EC 1.1.1.58). Catalysed by tagaturonate reductase: HGK82_21985.
  Acetoacetate <=> (R)-3-Hydroxybutanoate. (R)-3-Hydroxybutanoate + NAD+ <=> Acetoacetate + NADH + H+ (R01361, EC 1.1.1.30). Catalysed by 3-hydroxybutyrate dehydrogenase: HGK82_10425.
  1-Dephospho-KDO2-lipid A <=> 1-PEtN-KDO2-lipid A. Phosphatidylethanolamine + 1-Dephospho-KDO2-lipid A <=> Diacylglycerol + 1-PEtN-KDO2-lipid A (R12202, EC 2.7.8.43). Catalysed by lipid A ethanolaminephosphotransferase: HGK82_10990.
  3-Aminopropanal <=> beta-Alanine. 3-Aminopropanal + NAD+ + H2O <=> beta-Alanine + NADH + H+ (R00904, EC 1.2.1.3). Catalysed by aldehyde dehydrogenase (NAD+): HGK82_09560, HGK82_17245, HGK82_21380, HGK82_24205.
  8-Amino-7-(carboxyamino)nonanoate <=> Dethiobiotin. 8-Amino-7-(carboxyamino)nonanoate + ATP <=> Dethiobiotin + ADP + Orthophosphate (R12934, EC 6.3.3.3). Catalysed by dethiobiotin synthetase: bioD.
  D-Glucose 1-phosphate <=> CDP-glucose. CTP + D-Glucose 1-phosphate <=> Diphosphate + CDP-glucose (R00956, EC 2.7.7.33). Catalysed by glucose-1-phosphate cytidylyltransferase: HGK82_19445.
  UDP-2-acetamido-2-deoxy-alpha-D-ribo-hex-3-uluronate <=> UDP-2-acetamido-3-amino-2,3-dideoxy-alpha-D-glucuronate. UDP-2-acetamido-2-deoxy-alpha-D-ribo-hex-3-uluronate + L-Glutamate <=> UDP-2-acetamido-3-amino-2,3-dideoxy-alpha-D-glucuronate + 2-Oxoglutarate (R10141, EC 2.6.1.98). Catalysed by UDP-2-acetamido-2-deoxy-ribo-hexuluronate aminotransferase: HGK82_08620.
  Decaprenol phosphate + UDP-N-acetyl-D-glucosamine <=> GlcNAc-pyrophosphoryldecaprenol. UDP-N-acetyl-D-glucosamine + Decaprenol phosphate <=> UMP + GlcNAc-pyrophosphoryldecaprenol (R12075, EC 2.7.8.35). Catalysed by UDP-GlcNAc:undecaprenyl-phosphate/decaprenyl-phosphate GlcNAc-1-phosphate transferase: HGK82_19390.
  1D-myo-Inositol 3-phosphate <=> myo-Inositol. 1D-myo-Inositol 3-phosphate + H2O <=> myo-Inositol + Orthophosphate (R01187, EC 3.1.3.25). Catalysed by myo-inositol-1(or 4)-monophosphatase: HGK82_10085, HGK82_18340, HGK82_21675.
  Agmatine <=> Putrescine. Agmatine + H2O <=> Putrescine + Urea (R01157, EC 3.5.3.11). Catalysed by agmatinase: speB (HGK82_03705).
  gamma-L-Glutamylputrescine <=> gamma-Glutamyl-gamma-aminobutyraldehyde. gamma-L-Glutamylputrescine + H2O + Oxygen <=> gamma-Glutamyl-gamma-aminobutyraldehyde + Ammonia + Hydrogen peroxide (R07415, EC 1.4.3.-). Catalysed by gamma-glutamylputrescine oxidase: HGK82_16180, HGK82_18880, HGK82_22465.
  2-Oxo-2,3-dihydrofuran-5-acetate <=> 3-Oxoadipate. 2-Oxo-2,3-dihydrofuran-5-acetate + H2O <=> 3-Oxoadipate (R02991, EC 3.1.1.24). Catalysed by 3-oxoadipate enol-lactonase: pcaD (HGK82_21095).
  1-Acyl-sn-glycerol 3-phosphate <=> Phosphatidate. Phosphatidate + CoA <=> 1-Acyl-sn-glycerol 3-phosphate + Acyl-CoA (R02241, EC 2.3.1.51). Catalysed by 1-acyl-sn-glycerol-3-phosphate acyltransferase: HGK82_11145.
  (S)-1-Pyrroline-5-carboxylate <=> L-Proline. L-Proline + NAD+ <=> (S)-1-Pyrroline-5-carboxylate + NADH + H+ (R01248, EC 1.5.1.2). Catalysed by pyrroline-5-carboxylate reductase: HGK82_22600.
  3-(Methylthio)propanoyl-CoA <=> 3-(Methylthio)acryloyl-CoA. 3-(Methylthio)propanoyl-CoA + Acceptor <=> 3-(Methylthio)acryloyl-CoA + Reduced acceptor (R11130, EC 1.3.99.41). Catalysed by 3-(methylsulfanyl)propanoyl-CoA dehydrogenase: HGK82_01920, HGK82_22915.
  L-Arogenate <=> L-Tyrosine. L-Arogenate + NAD+ <=> L-Tyrosine + CO2 + NADH + H+ (R00732, EC 1.3.1.43). Catalysed by cyclohexadieny/prephenate dehydrogenase: HGK82_11120.
  L-Ornithine <=> D-Ornithine (R00672, EC 5.1.1.10). Catalysed by amino-acid racemase: HGK82_02030.
  L-Arogenate <=> L-Phenylalanine. L-Arogenate <=> L-Phenylalanine + H2O + CO2 (R00691, EC 4.2.1.51). Catalysed by prephenate dehydratase: HGK82_12485.
  N-Acetyl-D-glucosamine <=> N-Acetyl-D-glucosamine 6-phosphate. ATP + N-Acetyl-D-glucosamine <=> ADP + N-Acetyl-D-glucosamine 6-phosphate (R01201, EC 2.7.1.59). Catalysed by N-acetylglucosamine kinase: HGK82_19925.
  Nitrate <=> Nitrite. Nitrate + Hydroquinone <=> Nitrite + Quinone + H2O (R09497, EC 1.7.5.1). Catalysed by nitrate reductase / nitrite oxidoreductase, alpha subunit: HGK82_17550; nitrate reductase / nitrite oxidoreductase, beta subunit: narH; nitrate reductase gamma subunit: narI.
  D-Glucose 1-phosphate <=> D-Glucose 6-phosphate (R08639, EC 5.4.2.2). Catalysed by phosphoglucomutase: HGK82_12725.
  Thiosulfate <=> Tetrathionate. 2 Thiosulfate + 2 Ferricytochrome c <=> Tetrathionate + 2 Ferrocytochrome c (R00029, EC 1.8.2.2). Catalysed by thiosulfate dehydrogenase: HGK82_02380.
  UDP-glucuronate <=> UDP-D-galacturonate (R01385, EC 5.1.3.6). Catalysed by UDP-glucuronate 4-epimerase: HGK82_02320.
  Hexadecanoic acid <=> Palmitoyl-CoA. ATP + Hexadecanoic acid + CoA <=> AMP + Palmitoyl-CoA + Diphosphate (R01280, EC 6.2.1.3). Catalysed by long-chain-fatty-acid---CoA ligase: HGK82_01145.
  Ubiquinone + NADH + H+ => Ubiquinol + NAD+. Ubiquinone + NADH + H+ + 4 H+ <=> Ubiquinol + NAD+ + 4 H+ (R11945, EC 7.1.1.2). Catalysed by NADH-quinone oxidoreductase subunit A: HGK82_04020; NADH-quinone oxidoreductase subunit B: HGK82_04025; NADH-quinone oxidoreductase subunit C: HGK82_04030; NADH-quinone oxidoreductase subunit D: HGK82_04040; NADH-quinone oxidoreductase subunit E: HGK82_04045; NADH-quinone oxidoreductase subunit F: nuoF (HGK82_04050); NADH-quinone oxidoreductase subunit G: HGK82_04055; NADH-quinone oxidoreductase subunit H: nuoH (HGK82_04060); NADH-quinone oxidoreductase subunit I: nuoI (HGK82_04065); NADH-quinone oxidoreductase subunit J: HGK82_04070; NADH-quinone oxidoreductase subunit K: nuoK (HGK82_04075); NADH-quinone oxidoreductase subunit L: nuoL (HGK82_04080); NADH-quinone oxidoreductase subunit M: HGK82_04085; NADH-quinone oxidoreductase subunit N: nuoN (HGK82_04090).
  D-Ribose 5-phosphate <=> 5-Phospho-alpha-D-ribose 1-diphosphate. ATP + D-Ribose 5-phosphate <=> AMP + 5-Phospho-alpha-D-ribose 1-diphosphate (R01049, EC 2.7.6.1). Catalysed by ribose-phosphate pyrophosphokinase: HGK82_08270.
  2-Oxoadipate <=> Glutaryl-CoA. 2-Oxoadipate + CoA + NAD+ <=> Glutaryl-CoA + CO2 + NADH + H+ (R01933, EC 1.2.1.-). Catalysed by dihydrolipoyl dehydrogenase: lpdA, HGK82_11390; 2-oxoglutarate dehydrogenase E2 component (dihydrolipoamide succinyltransferase): odhB.
  3-Dehydroshikimate <=> 3,4-Dihydroxybenzoate. 3-Dehydroshikimate <=> 3,4-Dihydroxybenzoate + H2O (R01627, EC 4.2.1.118). Catalysed by 3-dehydroshikimate dehydratase: HGK82_15260.
  6-Deoxy-6-sulfo-D-fructose <=> 6-Deoxy-6-sulfo-D-fructose 1-phosphate. ATP + 6-Deoxy-6-sulfo-D-fructose <=> ADP + 6-Deoxy-6-sulfo-D-fructose 1-phosphate (R10970, EC 2.7.1.184). Catalysed by sulfofructose kinase: HGK82_01070.
  Malonyl-[acyl-carrier protein] + Hexadecanoyl-[acp] <=> 3-Oxostearoyl-[acp]. Hexadecanoyl-[acp] + Malonyl-[acyl-carrier protein] <=> 3-Oxostearoyl-[acp] + Acyl-carrier protein + CO2 (R07762, EC 2.3.1.179, 2.3.1.41). Catalysed by 3-oxoacyl-[acyl-carrier-protein] synthase I: fabB; 3-oxoacyl-[acyl-carrier-protein] synthase II: fabF, HGK82_04270, HGK82_04275.
  3-Oxostearoyl-[acp] <=> (3R)-3-Hydroxyoctadecanoyl-[acyl-carrier protein]. 3-Oxostearoyl-[acp] + NADPH + H+ <=> (3R)-3-Hydroxyoctadecanoyl-[acyl-carrier protein] + NADP+ (R07763, EC 1.1.1.100). Catalysed by 3-oxoacyl-[acyl-carrier protein] reductase: fabG, HGK82_04790, HGK82_05410, HGK82_09555, HGK82_11585, HGK82_19730, HGK82_22560, HGK82_23510, HGK82_23535, HGK82_23540.
  (3R)-3-Hydroxyoctadecanoyl-[acyl-carrier protein] <=> (2E)-Octadecenoyl-[acp]. (3R)-3-Hydroxyoctadecanoyl-[acyl-carrier protein] <=> (2E)-Octadecenoyl-[acp] + H2O (R07764, EC 2.3.1.-, 4.2.1.-). Catalysed by 3-hydroxyacyl-[acyl-carrier-protein] dehydratase: fabZ.
  (2E)-Octadecenoyl-[acp] <=> Octadecanoyl-[acyl-carrier protein]. (2E)-Octadecenoyl-[acp] + NADH + H+ <=> Octadecanoyl-[acyl-carrier protein] + NAD+ (R07765, EC 1.3.1.9). Catalysed by enoyl-[acyl-carrier protein] reductase I: fabI.
  Octanoic acid <=> [Lipoyl-carrier protein E2]-N6-octanoyl-L-lysine. ATP + Octanoic acid + Lipoyl-carrier protein E2 <=> [Lipoyl-carrier protein E2]-N6-octanoyl-L-lysine + AMP + Diphosphate (R12429, EC 6.3.1.20). Catalysed by lipoate---protein ligase: HGK82_04835.
  Retinol <=> Retinal. Retinol + NAD+ <=> Retinal + NADH + H+ (R02124, EC 1.1.1.1). Catalysed by alcohol dehydrogenase: HGK82_04265, HGK82_21875; S-(hydroxymethyl)glutathione dehydrogenase / alcohol dehydrogenase: HGK82_13120; alcohol dehydrogenase, propanol-preferring: adhP (HGK82_00410), HGK82_16510.
  CoA <=> Acyl-carrier protein. CoA + Apo-[acyl-carrier protein] <=> Adenosine 3',5'-bisphosphate + Acyl-carrier protein (R01625, EC 2.7.8.7). Catalysed by holo-[acyl-carrier protein] synthase: HGK82_02965.
  Pantetheine 4'-phosphate <=> Dephospho-CoA. Dephospho-CoA + H2O <=> Pantetheine 4'-phosphate + AMP (R03036, EC 3.6.1.9). Catalysed by nucleoside triphosphate diphosphatase: mazG (HGK82_05150).
  Acetoacetyl-CoA <=> Acetoacetate. ATP + Acetoacetate + CoA <=> AMP + Diphosphate + Acetoacetyl-CoA (R01357, EC 6.2.1.16). Catalysed by acetoacetyl-CoA synthetase: HGK82_12580.
  Acetoacetyl-CoA <=> (S)-3-Hydroxybutanoyl-CoA. (S)-3-Hydroxybutanoyl-CoA + NADP+ <=> Acetoacetyl-CoA + NADPH + H+ (R01976, EC 1.1.1.157). Catalysed by 3-hydroxybutyryl-CoA dehydrogenase: HGK82_11015.
  (S)-3-Hydroxybutanoyl-CoA <=> (R)-3-Hydroxybutanoyl-CoA (R03276, EC 5.1.2.3). Catalysed by 3-hydroxyacyl-CoA dehydrogenase / enoyl-CoA hydratase / 3-hydroxybutyryl-CoA epimerase: HGK82_22905.
  3-Oxopropanoate <=> beta-Alanine. L-Alanine + 3-Oxopropanoate <=> Pyruvate + beta-Alanine (R00907, EC 2.6.1.18). Catalysed by beta-alanine--pyruvate transaminase: HGK82_08825.
  Propanoyl-CoA <=> Propanoyl phosphate. Propanoyl-CoA + Orthophosphate <=> Propanoyl phosphate + CoA (R00921, EC 2.3.1.8). Catalysed by phosphate acetyltransferase: pta.
  Propanoyl-CoA <=> 2-Methylacetoacetyl-CoA. Propanoyl-CoA + Acetyl-CoA <=> CoA + 2-Methylacetoacetyl-CoA (R00927, EC 2.3.1.16). Catalysed by acetyl-CoA acyltransferase: HGK82_23000.
  Propanoyl-CoA <=> Enzyme N6-(S-propyldihydrolipoyl)lysine. Propanoyl-CoA + Enzyme N6-(dihydrolipoyl)lysine <=> CoA + Enzyme N6-(S-propyldihydrolipoyl)lysine (R10998, EC 2.3.1.168). Catalysed by 2-oxoisovalerate dehydrogenase E2 component (dihydrolipoyl transacylase): HGK82_20245.
  2,5-Dichloro-4-oxohex-2-enedioate <=> 2,5-Dichloro-carboxymethylenebut-2-en-4-olide. 2,5-Dichloro-carboxymethylenebut-2-en-4-olide + H2O <=> 2,5-Dichloro-4-oxohex-2-enedioate (R06835, EC 3.1.1.45). Catalysed by carboxymethylenebutenolidase: HGK82_19120.
  L-Glutamate <=> L-Glutamine. L-Glutamine + H2O <=> L-Glutamate + Ammonia (R00256, EC 3.5.1.2, 6.3.5.5). Catalysed by carbamoyl-phosphate synthase large subunit: carB; carbamoyl-phosphate synthase small subunit: carA; phosphoribosylformylglycinamidine synthase subunit PurQ / glutaminase: purQ.
  L-Glutamate <=> D-Glutamate (R00260, EC 5.1.1.3). Catalysed by glutamate racemase: HGK82_05925, HGK82_11875.
  2-Oxoglutarate <=> L-Glutamate. 2 L-Glutamate + NADP+ <=> L-Glutamine + 2-Oxoglutarate + NADPH + H+ (R00114, EC 1.4.1.13). Catalysed by glutamate synthase (NADPH) large chain: gltB; glutamate synthase (NADPH) small chain: HGK82_14560.
  L-Glutamate <=> (S)-1-Pyrroline-5-carboxylate. (S)-1-Pyrroline-5-carboxylate + NAD+ + 2 H2O <=> L-Glutamate + NADH + H+ (R00707, EC 1.2.1.88). Catalysed by RHH-type transcriptional regulator, proline utilization regulon repressor / proline dehydrogenase / delta 1-pyrroline-5-carboxylate dehydrogenase: putA.
  2-Oxoglutarate <=> L-Glutamate. L-Glutamate + NAD+ + H2O <=> 2-Oxoglutarate + Ammonia + NADH + H+ (R00243, EC 1.4.1.2). Catalysed by glutamate dehydrogenase: HGK82_10620.
  Glyoxylate <=> 2-Hydroxy-3-oxopropanoate. 2 Glyoxylate <=> 2-Hydroxy-3-oxopropanoate + CO2 (R00013, EC 4.1.1.47). Catalysed by tartronate-semialdehyde synthase: gcl (HGK82_01570).
  Glyoxylate <=> Glycolate. Glycolate + NADP+ <=> Glyoxylate + NADPH + H+ (R00465, EC 1.1.1.79). Catalysed by glyoxylate/hydroxypyruvate reductase: HGK82_12445, HGK82_15720.
  (4R)-4-Hydroxy-2-oxoglutarate <=> L-erythro-4-Hydroxyglutamate. L-erythro-4-Hydroxyglutamate + 2-Oxoglutarate <=> (4R)-4-Hydroxy-2-oxoglutarate + L-Glutamate (R05052, EC 2.6.1.1). Catalysed by aspartate aminotransferase: HGK82_08075, HGK82_22880.
  L-erythro-4-Hydroxyglutamate <=> L-1-Pyrroline-3-hydroxy-5-carboxylate. L-1-Pyrroline-3-hydroxy-5-carboxylate + NAD+ + 2 H2O <=> L-erythro-4-Hydroxyglutamate + NADH + H+ (R04444, EC 1.2.1.88). Catalysed by RHH-type transcriptional regulator, proline utilization regulon repressor / proline dehydrogenase / delta 1-pyrroline-5-carboxylate dehydrogenase: putA.
  L-erythro-4-Hydroxyglutamate <=> L-1-Pyrroline-3-hydroxy-5-carboxylate. L-1-Pyrroline-3-hydroxy-5-carboxylate + NADP+ + 2 H2O <=> L-erythro-4-Hydroxyglutamate + NADPH + H+ (R04445, EC 1.2.1.88). Catalysed by RHH-type transcriptional regulator, proline utilization regulon repressor / proline dehydrogenase / delta 1-pyrroline-5-carboxylate dehydrogenase: putA.
  L-erythro-4-Hydroxyglutamate <=> L-4-Hydroxyglutamate semialdehyde. L-erythro-4-Hydroxyglutamate + NADH + H+ <=> L-4-Hydroxyglutamate semialdehyde + NAD+ + H2O (R05051, EC 1.2.1.88). Catalysed by RHH-type transcriptional regulator, proline utilization regulon repressor / proline dehydrogenase / delta 1-pyrroline-5-carboxylate dehydrogenase: putA.
  (4R)-4-Hydroxy-2-oxoglutarate <=> L-erythro-4-Hydroxyglutamate. D-Aspartate + (4R)-4-Hydroxy-2-oxoglutarate <=> Oxaloacetate + L-erythro-4-Hydroxyglutamate (R05053, EC 2.6.1.21). Catalysed by D-alanine transaminase: HGK82_08900, HGK82_20290, HGK82_24590.
  Glyoxylate <=> Glycolate. Glycolate + Acceptor <=> Glyoxylate + Reduced acceptor (R00476, EC 1.1.99.14). Catalysed by glycolate dehydrogenase FAD-linked subunit: HGK82_18175; glycolate dehydrogenase FAD-binding subunit: glcE; glycolate dehydrogenase iron-sulfur subunit: glcF.
  Pyridoxine <=> Pyridoxine phosphate. ATP + Pyridoxine <=> ADP + Pyridoxine phosphate (R01909, EC 2.7.1.35). Catalysed by pyridoxine kinase: pdxY (HGK82_10685), pdxY (HGK82_13855).
  Hydroxypyruvate <=> 2-Hydroxy-3-oxopropanoate (R01394, EC 5.3.1.22). Catalysed by hydroxypyruvate isomerase: hyi (HGK82_01575).
  Glycine <=> L-Threonine. L-Threonine <=> Glycine + Acetaldehyde (R00751, EC 4.1.2.48). Catalysed by threonine aldolase: HGK82_14570.
  Ammonia <=> Carbamoyl phosphate. ATP + Ammonia + HCO3- <=> ADP + Carbamoyl phosphate + H2O (R00150, EC 2.7.2.2). Catalysed by carbamate kinase: arcC (HGK82_16530).
  Pyruvate <=> (S)-Lactate. (S)-Lactate + 2 Ferricytochrome c <=> Pyruvate + 2 Ferrocytochrome c + 2 H+ (R00196, EC 1.1.2.3). Catalysed by L-lactate dehydrogenase (cytochrome): HGK82_08795.
  Acetate <=> Acetyl adenylate. ATP + Acetate <=> Diphosphate + Acetyl adenylate (R00316, EC 6.2.1.1). Catalysed by acetyl-CoA synthetase: acs, HGK82_18670.
  Acetyl adenylate <=> Acetyl-CoA. Acetyl adenylate + CoA <=> AMP + Acetyl-CoA (R00236, EC 6.2.1.1). Catalysed by acetyl-CoA synthetase: acs, HGK82_18670.
  Acetaldehyde <=> Acetate. Acetaldehyde + NAD+ + H2O <=> Acetate + NADH + H+ (R00710, EC 1.2.1.3). Catalysed by aldehyde dehydrogenase (NAD+): HGK82_09560, HGK82_17245, HGK82_21380, HGK82_24205.
  Acetaldehyde <=> Acetate. Acetaldehyde + NADP+ + H2O <=> Acetate + NADPH + H+ (R00711, EC 1.2.1.-). Catalysed by aldehyde dehydrogenase: HGK82_00405.
  Methylphosphonate <=> alpha-D-Ribose 1-methylphosphonate 5-triphosphate. ATP + Methylphosphonate <=> alpha-D-Ribose 1-methylphosphonate 5-triphosphate + Adenine (R10185, EC 2.7.8.37). Catalysed by alpha-D-ribose 1-methylphosphonate 5-triphosphate synthase subunit PhnL: phnL (HGK82_04980); alpha-D-ribose 1-methylphosphonate 5-triphosphate synthase subunit PhnI: HGK82_04965; alpha-D-ribose 1-methylphosphonate 5-triphosphate synthase subunit PhnH: phnH (HGK82_04960); alpha-D-ribose 1-methylphosphonate 5-triphosphate synthase subunit PhnG: phnG (HGK82_04955).
  alpha-D-Ribose 1-methylphosphonate 5-triphosphate <=> alpha-D-Ribose 1-methylphosphonate 5-phosphate. alpha-D-Ribose 1-methylphosphonate 5-triphosphate + H2O <=> alpha-D-Ribose 1-methylphosphonate 5-phosphate + Diphosphate (R10186, EC 3.6.1.63). Catalysed by alpha-D-ribose 1-methylphosphonate 5-triphosphate diphosphatase: HGK82_04315, HGK82_04990.
  alpha-D-Ribose 1-methylphosphonate 5-phosphate <=> alpha-D-Ribose 1,2-cyclic phosphate 5-phosphate. alpha-D-Ribose 1-methylphosphonate 5-phosphate + S-Adenosyl-L-methionine + Reduced acceptor <=> alpha-D-Ribose 1,2-cyclic phosphate 5-phosphate + Methane + L-Methionine + 5'-Deoxyadenosine + Acceptor (R10204, EC 4.7.1.1). Catalysed by alpha-D-ribose 1-methylphosphonate 5-phosphate C-P lyase: HGK82_04970.
  alpha-D-Ribose 1,2-cyclic phosphate 5-phosphate <=> D-Ribose 1,5-bisphosphate. alpha-D-Ribose 1,2-cyclic phosphate 5-phosphate + H2O <=> D-Ribose 1,5-bisphosphate (R10205, EC 3.1.4.55). Catalysed by phosphoribosyl 1,2-cyclic phosphate phosphodiesterase: HGK82_05505.
  D-Ribose 1,5-bisphosphate <=> 5-Phospho-alpha-D-ribose 1-diphosphate. D-Ribose 1,5-bisphosphate + ATP <=> 5-Phospho-alpha-D-ribose 1-diphosphate + ADP (R06836, EC 2.7.4.23). Catalysed by ribose 1,5-bisphosphokinase: phnN (HGK82_04995).
  (S)-Lactate <=> Lactoyl-CoA. Lactoyl-CoA + Propanoate <=> (S)-Lactate + Propanoyl-CoA (R01449, EC 2.8.3.1). Catalysed by propionate CoA-transferase: HGK82_11620.
  Pyruvate <=> (R)-Lactate. (R)-Lactate + 2 Ferricytochrome c <=> Pyruvate + 2 Ferrocytochrome c + 2 H+ (R00197, EC 1.1.2.4). Catalysed by D-lactate dehydrogenase (cytochrome): HGK82_07475.
  Pyruvate <=> Acetyl-CoA. Pyruvate + CoA + NAD+ <=> Acetyl-CoA + CO2 + NADH + H+ (R00209, EC 1.2.1.104). Catalysed by pyruvate dehydrogenase E1 component subunit alpha: pdhA (HGK82_05615); pyruvate dehydrogenase E1 component subunit beta: HGK82_05610; dihydrolipoyl dehydrogenase: lpdA, HGK82_11390; pyruvate dehydrogenase E2 component (dihydrolipoyllysine-residue acetyltransferase): HGK82_05605.
  Pyruvate <=> L-Cysteine. L-Cysteine + H2O <=> Hydrogen sulfide + Pyruvate + Ammonia (R00782, EC 4.4.1.1, 4.4.1.13). Catalysed by cystathionine gamma-lyase: HGK82_14995; cysteine-S-conjugate beta-lyase: HGK82_03395.
  L-Cystine <=> Thiocysteine. L-Cystine + H2O <=> Pyruvate + Ammonia + Thiocysteine (R02408, EC 4.4.1.1, 4.4.1.13). Catalysed by cystathionine gamma-lyase: HGK82_14995; cysteine-S-conjugate beta-lyase: HGK82_03395.
  L-Cysteate <=> 3-Sulfopyruvate. L-Cysteate + 2-Oxoglutarate <=> 3-Sulfopyruvate + L-Glutamate (R02433, EC 2.6.1.1). Catalysed by aspartate aminotransferase: HGK82_08075, HGK82_22880.
  Pyruvate <=> D-Alanine. D-Alanine + 2-Oxoglutarate <=> Pyruvate + D-Glutamate (R01148, EC 2.6.1.21). Catalysed by D-alanine transaminase: HGK82_08900, HGK82_20290, HGK82_24590.
  D-Alanine <=> D-Alanyl-D-alanine. ATP + 2 D-Alanine <=> ADP + Orthophosphate + D-Alanyl-D-alanine (R01150, EC 6.3.2.4). Catalysed by D-alanine-D-alanine ligase: HGK82_07575.
  Pyruvate <=> D-Alanine. D-Amino acid + Pyruvate <=> 2-Oxo acid + D-Alanine (R01344, EC 2.6.1.21). Catalysed by D-alanine transaminase: HGK82_08900, HGK82_20290, HGK82_24590.
  Pyruvate <=> Mercaptopyruvate. Mercaptopyruvate + Thioredoxin <=> Hydrogen sulfide + Pyruvate + Thioredoxin disulfide (R03105, EC 2.8.1.2). Catalysed by thiosulfate/3-mercaptopyruvate sulfurtransferase: sseA (HGK82_05200).
  L-Cysteine <=> D-Cysteine (R00903, EC 5.1.1.10). Catalysed by amino-acid racemase: HGK82_02030.
  3-Sulfinylpyruvate <=> 3-Sulfino-L-alanine. 3-Sulfino-L-alanine + 2-Oxoglutarate <=> 3-Sulfinylpyruvate + L-Glutamate (R02619, EC 2.6.1.1). Catalysed by aspartate aminotransferase: HGK82_08075, HGK82_22880.
  3-Sulfino-L-alanine <=> Sulfur dioxide. 3-Sulfino-L-alanine <=> L-Alanine + Sulfur dioxide (R00863, EC 4.1.1.12). Catalysed by aspartate 4-decarboxylase: HGK82_19905.
  L-Cysteine + [Enzyme]-cysteine <=> [Enzyme]-S-sulfanylcysteine. [Enzyme]-cysteine + L-Cysteine <=> [Enzyme]-S-sulfanylcysteine + L-Alanine (R07460, EC 2.8.1.7). Catalysed by cysteine desulfurase: HGK82_04620.
  3-Sulfino-L-alanine <=> Hypotaurine. 3-Sulfino-L-alanine <=> Hypotaurine + CO2 (R02466, EC 4.1.1.15). Catalysed by glutamate decarboxylase: HGK82_23565.
  Taurine <=> L-Cysteate. L-Cysteate <=> Taurine + CO2 (R01682, EC 4.1.1.15). Catalysed by glutamate decarboxylase: HGK82_23565.
  Sulfoacetaldehyde <=> Acetyl phosphate. Sulfoacetaldehyde + Orthophosphate <=> Acetyl phosphate + Sulfite (R05651, EC 2.3.3.15). Catalysed by sulfoacetaldehyde acetyltransferase: xsc (HGK82_15835).
  Taurine <=> Sulfoacetaldehyde. Taurine + H2O + 2 Ferricytochrome c <=> Sulfoacetaldehyde + Ammonia + 2 Ferrocytochrome c + 2 H+ (R01685, EC 1.4.2.-). Catalysed by taurine dehydrogenase small subunit: HGK82_20005; taurine dehydrogenase large subunit: HGK82_20000.
  Mercaptopyruvate <=> L-Cysteine. L-Cysteine + 2-Oxoglutarate <=> Mercaptopyruvate + Glutamate (R00896, EC 2.6.1.1). Catalysed by aspartate aminotransferase: HGK82_08075, HGK82_22880.
  Methylglyoxal <=> Hydroxyacetone. Methylglyoxal + NADH + H+ <=> Hydroxyacetone + NAD+ (R10718, EC 1.1.1.-). Catalysed by methylglyoxal reductase: HGK82_18505.
  Phosphoenolpyruvate <=> Pyruvate. Nucleoside triphosphate + Pyruvate <=> NDP + Phosphoenolpyruvate (R02320, EC 2.7.1.40). Catalysed by pyruvate kinase: pyk.
  Oxaloacetate <=> L-Aspartate. L-Aspartate + H2O + Oxygen <=> Oxaloacetate + Ammonia + Hydrogen peroxide (R00357, EC 1.4.3.16). Catalysed by L-aspartate oxidase: HGK82_01425.

The pathway described above: Metabolic pathways - Ochrobactrum sp. MT180101
KEGG pathway ocr01100
